One subsystem of AGORA2 Streptococcus pneumoniae GA44511, a genome-scale metabolic model of Streptococcus pneumoniae GA44511, version 2.01: 54 reactions and 25 genes.

reaction | equation | compartment | EC | gene rule | PMID
Adenylate Kinase | AMP + ATP <=> 2 ADP | cytosol | 2.7.4.3 | 760827.3.223_17.peg | -
adenylate kinase (Inorganic triphosphate) | AMP + triphosphate(5-) <=> ADP + Diphosphate | cytosol | 2.7.4.3 | SPAR86_RS04605 | -
Adentylate Kinase (GTP) | AMP + GTP <=> ADP + GDP | cytosol | 2.7.4.10, 2.7.4.4 | 760827.3.223_17.peg | -
Adenylate Cyclase | ATP => 3,5-cyclic AMP(1-) + Diphosphate | cytosol | 4.6.1.1 | SPAR86_RS08715 or SPAR86_RS08715 | -
ADPribose Diphosphatase | ADPribose + H2O => AMP + 2 H+ + alpha-D-Ribose 5-phosphate | cytosol | 3.6.1.13 | SPAR86_RS08115 | -
3, 5-Bisphosphate Nucleotidase | H2O + adenosine 3,5-bismonophosphate(4-) => AMP + phosphate | cytosol | 3.1.3.7, 3.1.3.97 | - | -
ATPcytidine 5-Phosphotransferase | ATP + Cytidine => ADP + CMP + H+ | cytosol | 2.7.1.213, 2.7.1.48 | SPAR86_RS09145 | -
cytidine kinase (GTP) | Cytidine + GTP => CMP + GDP + H+ | cytosol | 2.7.1.213, 2.7.1.48 | SPAR86_RS09145 | -
Cytidylate Kinase (CMP) | ATP + CMP <=> ADP + CDP | cytosol | 2.7.4.14, 2.7.4.25 | SPAR86_RS11110 | -
adenylate kinase (CTP) | AMP + CTP <=> ADP + CDP | cytosol | - | 760827.3.223_17.peg | -
Nucleoside-Diphosphate Kinase (ATP:CDP) | ATP + CDP <=> ADP + CTP | cytosol | 2.7.4.6 | SPAR86_RS12785 | -
ribonucleoside-triphosphate reductase (CTP) | CTP + Reduced thioredoxin => dCTP + H2O + Oxidized thioredoxin | cytosol | 1.17.4.2 | SPAR86_RS04470 | -
adenylate kinase (dCTP) | AMP + dCTP <=> ADP + dCDP | cytosol | - | 760827.3.223_17.peg | -
Cytidylate Kinase (dCMP) | ATP + dCMP <=> ADP + dCDP | cytosol | 2.7.4.13, 2.7.4.14, 2.7.4.25 | SPAR86_RS11110 | -
Nucleoside-Diphosphate Kinase (ATP:dCDP) | ATP + dCDP <=> ADP + dCTP | cytosol | 2.7.4.6 | SPAR86_RS12785 | -
Ribonucleoside-Diphosphate Reductase (CDP) | CDP + Reduced thioredoxin => dCDP + H2O + Oxidized thioredoxin | cytosol | 1.17.4.1 | SPAR86_RS04295 and SPAR86_RS09020 and SPAR86_RS09025 | -
Deoxyguanylate Kinase (dGMP:ATP) | ATP + dGMP <=> ADP + dGDP | cytosol | 2.7.4.12, 2.7.4.13, 2.7.4.8 | SPAR86_RS11720 | -
adenylate kinase (dGTP) | AMP + dGTP <=> ADP + dGDP | cytosol | - | 760827.3.223_17.peg | -
Nucleoside-Diphosphate Kinase (ATP:dGDP) | ATP + dGDP <=> ADP + dGTP | cytosol | 2.7.4.6 | SPAR86_RS12785 | -
Deoxyuridine Kinase (ATP:Deoxyuridine) | ATP + Deoxyuridine => ADP + dUMP + H+ | cytosol | 2.7.1.145, 2.7.1.21 | SPAR86_RS08260 | -
Thymidylate Synthase | dUMP + 5,10-Methylenetetrahydrofolate => 7,8-Dihydrofolate + dTMP | cytosol | 2.1.1.45 | 760827.3.637_20.peg | -
DTMP Kinase | ATP + dTMP => ADP + dTDP | cytosol | 2.7.4.12, 2.7.4.13, 2.7.4.9 | SPAR86_RS07750 | -
adenylate kinase (dTTP) | AMP + dTTP <=> ADP + dTDP | cytosol | - | 760827.3.223_17.peg | -
Nucleoside-Diphosphate Kinase (ATP:dTDP) | ATP + dTDP <=> ADP + dTTP | cytosol | 2.7.4.6 | SPAR86_RS12785 | -
Deoxyuridine Phosphorylase | Deoxyuridine + phosphate <=> 2-Deoxy-D-ribose 1-phosphate + uracil | cytosol | 2.4.2.1, 2.4.2.2, 2.4.2.3, 2.4.2.4 | (SPAR86_RS07290 or SPAR86_RS07305) or SPAR86_RS07335 | -
Nucleoside-Diphosphate Kinase (ATP:GDP) | ATP + GDP <=> ADP + GTP | cytosol | 2.7.4.6 | SPAR86_RS12785 | -
Nucleoside-Diphosphate Kinase (ATP:UDP) | ATP + UDP <=> ADP + UTP | cytosol | 2.7.4.6 | 760827.3.1922_16.peg | -
CTP Synthase (NH3) | ATP + Ammonium + UTP => ADP + CTP + 2 H+ + phosphate | cytosol | 6.3.4.2 | SPAR86_RS05815 | -
UTPcytidine 5-phosphotransferase | Cytidine + UTP => CMP + H+ + UDP | cytosol | 2.7.1.48 | SPAR86_RS09145 | -
ribonucleoside-triphosphate reductase (UTP) | Reduced thioredoxin + UTP => dUTP + H2O + Oxidized thioredoxin | cytosol | 1.17.4.2 | SPAR86_RS04470 | -
adenylate kinase (dUTP) | AMP + dUTP <=> ADP + dUDP | cytosol | - | 760827.3.223_17.peg | -
Nucleoside-Diphosphate Kinase (ATP:dUDP) | ATP + dUDP <=> ADP + dUTP | cytosol | 2.7.4.6 | SPAR86_RS12785 | -
Uridine triphosphate:AMP phosphotransferase | AMP + UTP <=> ADP + UDP | cytosol | 2.7.4.10 | 760827.3.223_17.peg | -
guanosine-3,5-bis(diphosphate) 3-diphosphatase | H2O + Guanosine 3,5-bis(diphosphate) => GDP + Diphosphate | cytosol | 3.1.7.2 | SPAR86_RS10775 | -
Purine-Nucleoside Phosphorylase (Adenosine) | Adenosine + phosphate <=> Adenine + alpha-D-Ribose 1-phosphate | cytosol | 2.4.2.1 | SPAR86_RS07290 or SPAR86_RS07305 | -
Purine-Nucleoside Phosphorylase (Xanthosine) | phosphate + xanthosine <=> alpha-D-Ribose 1-phosphate + Xanthine | cytosol | 2.4.2.-, 2.4.2.1 | SPAR86_RS07290 or SPAR86_RS07305 | -
Ribonucleoside-Diphosphate Reductase (ADP) | ADP + Reduced thioredoxin => dADP + H2O + Oxidized thioredoxin | cytosol | 1.17.4.1 | SPAR86_RS09025 and SPAR86_RS09020 and SPAR86_RS04295 | -
adenylate kinase (dATP) | AMP + dATP <=> ADP + dADP | cytosol | - | 760827.3.223_17.peg | -
guanylate kinase (GMPdATP) | dATP + GMP <=> dADP + GDP | cytosol | 2.7.4.8 | SPAR86_RS11720 | -
Nucleoside-Diphosphate Kinase (ATP:dADP) | ATP + dADP <=> ADP + dATP | cytosol | 2.7.4.6 | SPAR86_RS12785 | -
ATP:AMP Phosphotransferase Ec:2.7.4.11 | ATP + dAMP(2-) <=> ADP + dADP | cytosol | 2.7.4.11 | SPAR86_RS04605 | -
Ribonucleoside-Diphosphate Reductase (GDP) | GDP + Reduced thioredoxin => dGDP + H2O + Oxidized thioredoxin | cytosol | 1.17.4.1 | SPAR86_RS09020 and SPAR86_RS09025 and SPAR86_RS04295 | -
Ribonucleoside-Diphosphate Reductase (UDP) | Reduced thioredoxin + UDP => dUDP + H2O + Oxidized thioredoxin | cytosol | 1.17.4.1 | SPAR86_RS04295 and SPAR86_RS09020 and SPAR86_RS09025 | -
ribonucleoside-triphosphate reductase (ATP) | ATP + Reduced thioredoxin => dATP + H2O + Oxidized thioredoxin | cytosol | 1.17.4.2 | SPAR86_RS04470 | -
ribonucleoside-triphosphate reductase (GTP) | GTP + Reduced thioredoxin => dGTP + H2O + Oxidized thioredoxin | cytosol | 1.17.4.2 | SPAR86_RS04470 | -
Thymidine Kinase (ATP:Thymidine) | ATP + Thymidine => ADP + dTMP + H+ | cytosol | 2.7.1.145, 2.7.1.21 | SPAR86_RS08260 | -
UMP Kinase | ATP + UMP <=> ADP + UDP | cytosol | 2.7.4.14, 2.7.4.22, 2.7.4.4 | - | -
Adenylosuccinate Synthase | L-aspartate + GTP + IMP => N6-(1,2-Dicarboxyethyl)-AMP + GDP + 2 H+ + phosphate | cytosol | 6.3.4.4 | 760827.3.8.peg | -
ITPcytidine 5-phosphotransferase | Cytidine + ITP(3-) => CMP + H+ + IDP(3-) | cytosol | 2.7.4.14 | SPAR86_RS11110 | -
Nucleoside-Diphosphate Kinase (ATP:IDP) | ATP + IDP(3-) <=> ADP + ITP(3-) | cytosol | 2.7.4.6 | SPAR86_RS12785 | -
Guanylate Kinase (GMP:ATP) | ATP + GMP <=> ADP + GDP | cytosol | 2.7.4.8 | SPAR86_RS11720 | -
GMP Reductase | GMP + 2 H+ + NADPH => IMP + NADP+ + Ammonium | cytosol | 1.7.1.7 | 760827.3.1220.peg | -
IMP Dehydrogenase | H2O + IMP + NAD+ => H+ + NADH + Xanthosine 5-phosphate | cytosol | 1.1.1.205 | 760827.3.1387_19.peg | -
GMP Synthase | ATP + L-glutamine + H2O + Xanthosine 5-phosphate => AMP + L-glutamate + GMP + 2 H+ + Diphosphate | cytosol | 6.3.5.2 | 760827.3.2210_17.peg | -

Subsystem: Nucleotide interconversion